Gut microbiome atlas model msp_0107: Glycine, serine and threonine metabolism
Organism: Anaerostipes hadrus 1 (metagenomic species pangenome msp_0107)
25 reactions.
The model file names no subsystems; reactions are grouped by the subsystem or pathway that their identifiers have in BiGG, VMH, KEGG or MetaCyc, so a group may be only a fragment of its pathway.

- ATP + L-Aspartate + H+ <-> ADP + 4-Phospho-L-aspartate in the cytosol. ATP:L-aspartate 4-phosphotransferase (EC 2.7.2.4), no gene assigned.
- NADP + Phosphate + L-Aspartate4-semialdehyde <-> NADPH + 4-Phospho-L-aspartate in the cytosol. L-Aspartate-4-semialdehyde:NADP+ oxidoreductase (phosphorylating) (EC 1.2.1.11), no gene assigned.
- H2O + O2 + Sarcosine -> H2O2 + Glycine + Formaldehyde in the cytosol. Sarcosine:oxygen oxidoreductase (demethylating) (EC 1.5.3.1), no gene assigned.
- 2-Oxoglutarate + Glycine <-> L-Glutamate + Glyoxalate in the cytosol. Glycine:2-oxoglutarate aminotransferase (EC 2.6.1.4), no gene assigned.
- 2-Oxoglutarate + phosphoserine <-> L-Glutamate + 3-Phosphonooxypyruvate in the cytosol. 3-Phosphoserine:2-oxoglutarate aminotransferase (EC 2.6.1.52), no gene assigned.
- L-Glutamate + L-Aspartate4-semialdehyde <-> 2-Oxoglutarate + L-2,4-Diaminobutyrate in the cytosol. L-2,4-diaminobutyrate:2-oxoglutarate 4-aminotransferase (EC 2.6.1.76), no gene assigned.
- H+ + L-2,4-Diaminobutyrate -> CO2 + 1,3-Propanediamine in the cytosol. L-2,4-diaminobutanoate carboxy-lyase (EC 4.1.1.86), no gene assigned.
- NADH + H+ + 3-Phosphonooxypyruvate -> NAD + 3-Phosphoglycerate in the cytosol. 3-Phospho-D-glycerate:NAD+ 2-oxidoreductase (EC 1.1.1.95), no gene assigned.
- Glyoxalate + L-Serine <-> Glycine + Hydroxypyruvate in the cytosol. L-Serine:glyoxylate aminotransferase (EC 2.6.1.45), no gene assigned.
- Glycine + Acetaldehyde -> L-Threonine in the cytosol. L-Threonine acetaldehyde-lyase (EC 4.1.2.5), no gene assigned.
- L-Threonine -> NH3 + 2-Oxobutyrate in the cytosol. L-threonine ammonia-lyase (EC 4.3.1.19), no gene assigned.
- H2O + Cystathionine <-> NH3 + L-Cysteine + 2-Oxobutyrate in the cytosol. L-Cystathionine Lysteine-lyase (deaminating) (EC 4.4.1.1), no gene assigned.
- H2O + Glycine + 5-10-Methylenetetrahydrofolate <-> L-Serine + Tetrahydrofolate in the cytosol. 5,10-Methylenetetrahydrofolate:glycine hydroxymethyltransferase (EC 2.1.2.1), no gene assigned.
- L-Serine -> NH3 + Pyruvate in the cytosol. L-serine ammonia-lyase (EC 4.2.1.13, 4.3.1.15, 4.3.1.17, 4.3.1.19), no gene assigned.
- Pyruvate + L-Serine <-> L-Alanine + Hydroxypyruvate in the cytosol. L-Serine:pyruvate aminotransferase (EC 2.6.1.51), no gene assigned.
- NADH + H+ + Hydroxypyruvate -> NAD + Glycerate in the cytosol. D-Glycerate:NADP+ 2-oxidoreductase (EC 1.1.1.26, 1.1.1.29, 1.1.1.81), no gene assigned.
- NADPH + H+ + Hydroxypyruvate -> NADP + Glycerate in the cytosol. D-Glycerate:NADP+ 2-oxidoreductase (EC 1.1.1.79, 1.1.1.81), no gene assigned.
- L-Serine + Indoleglycerol phosphate -> H2O + L-Tryptophan + Glyceraldehyde3-phosphate in the cytosol. L-Serine hydro-lyase (adding indoleglycerol-phosphate) (EC 4.2.1.20), no gene assigned.
- L-Serine + CDP-diacylglycerol -> CMP + H+ + ps_BS in the cytosol. CDPdiacylglycerol:L-serine 3-O-phosphatidyltransferase (EC 2.7.8.8), no gene assigned.
- Tetrahydrofolate + S-Aminomethyldihydrolipoylprotein <-> NH3 + 5-10-Methylenetetrahydrofolate + Dihydrolipolprotein in the cytosol. S-aminomethyldihydrolipoylprotein:(6S)-tetrahydrofolate (EC 2.1.2.10), no gene assigned.
- Glycine + H+ + Lipoylprotein -> CO2 + S-Aminomethyldihydrolipoylprotein in the cytosol. glycine:lipoylprotein oxidoreductase (decarboxylating and (EC 1.4.4.2), no gene assigned.
- NADH + H+ + L-2-Amino-acetoacetate -> NAD + L-Threonine in the cytosol. L-Threonine:NAD+ oxidoreductase (EC 1.1.1.103), no gene assigned.
- ATP + L-Homoserine -> ADP + O-Phospho-L-homoserine in the cytosol. ATP:L-homoserine O-phosphotransferase (EC 2.7.1.39), no gene assigned.
- H2O + O-Phospho-L-homoserine -> Phosphate + H+ + L-Threonine in the cytosol. O-Phospho-L-homoserine phospho-lyase (adding water) (EC 4.2.3.1, 4.2.99.2), no gene assigned.
- L-Allothreonine -> Glycine + Acetaldehyde in the cytosol. L-Allothreonine acetaldehyde-lyase (EC 4.1.2.5), no gene assigned.